A KEGG organism pathway
Organism: Pseudonocardia sp. HH130629-09 (Prokaryotes > Bacteria > Actinomycetota > Pseudonocardia)
Genes are placed on KEGG's reference pathway by orthology. The organism may not use every step.

[Reaction sequence 1]
(1) L-Aspartate => 4-Phospho-L-aspartate. ATP + L-Aspartate <=> ADP + 4-Phospho-L-aspartate (R00480, EC 2.7.2.4). Catalysed by aspartate kinase: XF36_23325.
(2) 4-Phospho-L-aspartate => L-Aspartate 4-semialdehyde. L-Aspartate 4-semialdehyde + Orthophosphate + NADP+ <=> 4-Phospho-L-aspartate + NADPH + H+ (R02291, EC 1.2.1.11). Catalysed by aspartate-semialdehyde dehydrogenase: XF36_23320.
(3) L-Aspartate 4-semialdehyde <=> L-Homoserine. L-Homoserine + NAD+ <=> L-Aspartate 4-semialdehyde + NADH + H+ (R01773, EC 1.1.1.3). Catalysed by homoserine dehydrogenase: XF36_19490. Alternatively: L-Homoserine + NADP+ <=> L-Aspartate 4-semialdehyde + NADPH + H+ (R01775, EC 1.1.1.3). Catalysed by homoserine dehydrogenase: XF36_19490.
(4) L-Homoserine => O-Phospho-L-homoserine. ATP + L-Homoserine <=> ADP + O-Phospho-L-homoserine (R01771, EC 2.7.1.39). Catalysed by homoserine kinase: XF36_19480.
(5) O-Phospho-L-homoserine => L-Threonine. O-Phospho-L-homoserine + H2O <=> L-Threonine + Orthophosphate (R01466, EC 4.2.3.1). Catalysed by threonine synthase: XF36_16860, XF36_08350, XF36_19485.

[Reaction sequence 2]
(1) L-Aspartate => 4-Phospho-L-aspartate. Reaction R00480 (XF36_23325), as in step 1 of reaction sequence 1.
(2) 4-Phospho-L-aspartate => L-Aspartate 4-semialdehyde. Reaction R02291 (XF36_23320), as in step 2 of reaction sequence 1.
(3) L-Aspartate 4-semialdehyde => L-2,4-Diaminobutanoate. L-Glutamate + L-Aspartate 4-semialdehyde <=> 2-Oxoglutarate + L-2,4-Diaminobutanoate (R06977, EC 2.6.1.76). Catalysed by diaminobutyrate-2-oxoglutarate transaminase: XF36_27780.
(4) L-2,4-Diaminobutanoate => N(gamma)-Acetyldiaminobutyrate. L-2,4-Diaminobutanoate + Acetyl-CoA <=> N(gamma)-Acetyldiaminobutyrate + CoA (R06978, EC 2.3.1.178). Catalysed by L-2,4-diaminobutyric acid acetyltransferase: XF36_27775.
(5) N(gamma)-Acetyldiaminobutyrate => Ectoine. N(gamma)-Acetyldiaminobutyrate <=> H2O + Ectoine (R06979, EC 4.2.1.108). Catalysed by L-ectoine synthase: ectC (XF36_27785).

[Reaction sequence 3]
(1) Choline => Betaine aldehyde. Choline + Acceptor <=> Betaine aldehyde + Reduced acceptor (R01025, EC 1.1.99.1). Catalysed by choline dehydrogenase: XF36_14805. Alternatively: Choline + Oxygen <=> Betaine aldehyde + Hydrogen peroxide (R01022, EC 1.1.3.17). Catalysed by choline oxidase: XF36_16415.
(2) Betaine aldehyde => Betaine. Betaine aldehyde + NAD+ + H2O <=> Betaine + NADH + 2 H+ (R02565, EC 1.2.1.8). Catalysed by betaine-aldehyde dehydrogenase: XF36_16425. Alternatively: Betaine aldehyde + NADP+ + H2O <=> Betaine + NADPH + 2 H+ (R02566, EC 1.2.1.8). Catalysed by betaine-aldehyde dehydrogenase: XF36_16425. Alternatively: Betaine aldehyde + Oxygen + H2O <=> Betaine + Hydrogen peroxide (R08211, EC 1.1.3.17). Catalysed by choline oxidase: XF36_16415.

[Reaction sequence 4]
(1) 3-Phospho-D-glycerate <=> 3-Phosphonooxypyruvate. 3-Phospho-D-glycerate + NAD+ <=> 3-Phosphonooxypyruvate + NADH + H+ (R01513, EC 1.1.1.95). Catalysed by D-3-phosphoglycerate dehydrogenase / 2-oxoglutarate reductase: XF36_18830, XF36_10970.
(2) 3-Phosphonooxypyruvate <=> O-Phospho-L-serine. O-Phospho-L-serine + 2-Oxoglutarate <=> 3-Phosphonooxypyruvate + L-Glutamate (R04173, EC 2.6.1.52). Catalysed by phosphoserine aminotransferase: XF36_22160.
(3) O-Phospho-L-serine => L-Serine. O-Phospho-L-serine + H2O <=> L-Serine + Orthophosphate (R00582, EC 3.1.3.3). Catalysed by phosphoserine phosphatase: XF36_03480.

[Reaction sequence 5]
(1) Glycine + Lipoylprotein <=> [Protein]-S8-aminomethyldihydrolipoyllysine + CO2 (R03425, EC 1.4.4.2). Catalysed by glycine cleavage system P protein (glycine dehydrogenase): XF36_10725.
(2) [Protein]-S8-aminomethyldihydrolipoyllysine + Tetrahydrofolate <=> Dihydrolipoylprotein + 5,10-Methylenetetrahydrofolate + Ammonia (R04125, EC 2.1.2.10). Catalysed by glycine cleavage system T protein (aminomethyltransferase): XF36_08800.
(3) Dihydrolipoylprotein => Lipoylprotein. Dihydrolipoylprotein + NAD+ <=> Lipoylprotein + NADH + H+ (R03815, EC 1.8.1.4). Catalysed by dihydrolipoyl dehydrogenase: XF36_10375, XF36_08770.
(4) From the substrate of step 2: Glycine + Tetrahydrofolate => Ammonia + 5,10-Methylenetetrahydrofolate. Glycine + Tetrahydrofolate + NAD+ <=> 5,10-Methylenetetrahydrofolate + Ammonia + CO2 + NADH + H+ (R01221, EC 1.4.1.27). Catalysed by glycine cleavage system P protein (glycine dehydrogenase): XF36_10725; dihydrolipoyl dehydrogenase: XF36_10375, XF36_08770; glycine cleavage system T protein (aminomethyltransferase): XF36_08800; glycine cleavage system H protein: XF36_10695.

[Reaction sequence 6]
(1) L-Serine + L-Homocysteine => L-Cystathionine. L-Serine + L-Homocysteine <=> L-Cystathionine + H2O (R01290, EC 4.2.1.22). Catalysed by cystathionine beta-synthase: XF36_20675.
(2) L-Cystathionine <=> L-Cysteine. L-Cystathionine + H2O <=> L-Cysteine + Ammonia + 2-Oxobutanoate (R01001, EC 4.4.1.1). Catalysed by cystathionine gamma-lyase: XF36_18705.

[Reaction sequence 7 (genes listed for only part of it)]
(1) Betaine => N,N-Dimethylglycine. Reaction R13016. No gene is listed for this step.
(2) N,N-Dimethylglycine => Sarcosine. Reaction R01564 or R01565 or R13028. No gene is listed for this step.
(3) Sarcosine => Glycine. Sarcosine + H2O + Oxygen <=> Glycine + Formaldehyde + Hydrogen peroxide (R00610, EC 1.5.3.1). Catalysed by sarcosine oxidase: XF36_12285.
(4) Glycine <=> L-Serine. 5,10-Methylenetetrahydrofolate + Glycine + H2O <=> Tetrahydrofolate + L-Serine (R00945, EC 2.1.2.1). Catalysed by glycine hydroxymethyltransferase: glyA (XF36_26650), XF36_19450.
(5) L-Serine => Pyruvate. L-Serine <=> Pyruvate + Ammonia (R00220, EC 4.3.1.19). Catalysed by threonine dehydratase: XF36_02065, XF36_20660, XF36_04175.

[Further reactions]
* L-Threonine <=> Glycine. L-Threonine <=> Glycine + Acetaldehyde (R00751, EC 4.1.2.48). Catalysed by threonine aldolase: XF36_22960.
* Glycine => Glyoxylate. Glycine + H2O + Oxygen <=> Glyoxylate + Ammonia + Hydrogen peroxide (R00366, EC 1.4.3.3). Catalysed by D-amino-acid oxidase: XF36_00345.
* Aminoacetone => Methylglyoxal. Aminoacetone + H2O + Oxygen <=> Methylglyoxal + Ammonia + Hydrogen peroxide (R02529, EC 1.4.3.4). Catalysed by monoamine oxidase: XF36_16920.
* Glycine <=> Glyoxylate. Glycine + 2-Oxoglutarate <=> Glyoxylate + L-Glutamate (R00372, EC 2.6.1.44). Catalysed by alanine-glyoxylate transaminase / serine-glyoxylate transaminase / serine-pyruvate transaminase: XF36_07780.
* Glycine <=> L-Allothreonine. L-Allothreonine <=> Glycine + Acetaldehyde (R06171, EC 4.1.2.48). Catalysed by threonine aldolase: XF36_22960.
* L-Threonine => 2-Oxobutanoate. L-Threonine <=> 2-Oxobutanoate + Ammonia (R00996, EC 4.3.1.19). Catalysed by threonine dehydratase: XF36_02065, XF36_20660, XF36_04175.
* L-Serine <=> Hydroxypyruvate. L-Serine + Pyruvate <=> Hydroxypyruvate + L-Alanine (R00585, EC 2.6.1.51). Catalysed by alanine-glyoxylate transaminase / serine-glyoxylate transaminase / serine-pyruvate transaminase: XF36_07780.
* L-Serine <=> Glycine. L-Serine + Glyoxylate <=> Hydroxypyruvate + Glycine (R00588, EC 2.6.1.45). Catalysed by alanine-glyoxylate transaminase / serine-glyoxylate transaminase / serine-pyruvate transaminase: XF36_07780.
* L-Serine => L-Cysteine. L-Serine + Hydrogen sulfide <=> L-Cysteine + H2O (R00891, EC 4.2.1.22). Catalysed by cystathionine beta-synthase: XF36_20675.
* L-Serine => Phosphatidylserine. CDP-diacylglycerol + L-Serine <=> CMP + Phosphatidylserine (R01800, EC 2.7.8.8). Catalysed by CDP-diacylglycerol---serine O-phosphatidyltransferase: XF36_27975.
* L-Serine => L-Tryptophan. L-Serine + Indoleglycerol phosphate <=> L-Tryptophan + D-Glyceraldehyde 3-phosphate + H2O (R02722, EC 4.2.1.20). Catalysed by tryptophan synthase alpha chain: XF36_23820; tryptophan synthase beta chain: XF36_23825; tryptophan synthase beta chain: XF36_11210.
* D-Glycerate => 2-Phospho-D-glycerate. D-Glycerate + ATP <=> 2-Phospho-D-glycerate + ADP (R08572, EC 2.7.1.165). Catalysed by glycerate 2-kinase: XF36_13180, XF36_08840.
* 2-Phospho-D-glycerate <=> 3-Phospho-D-glycerate (R01518, EC 5.4.2.11). Catalysed by 2,3-bisphosphoglycerate-dependent phosphoglycerate mutase: XF36_00390, XF36_28290; 2,3-bisphosphoglycerate-dependent phosphoglycerate mutase: XF36_15305.

[Compounds on the reference map, across all species]
CO2; Ammonia; Pyruvate; Glycine; Glyoxylate; L-Aspartate; L-Serine; L-Tryptophan; L-Cysteine; Tetrahydrofolate; 2-Oxobutanoate; Choline; 5,10-Methylenetetrahydrofolate; Hydroxypyruvate; L-Threonine; 3-Phospho-D-glycerate; Sarcosine; D-Glycerate; L-Homoserine; Creatine; 5-Aminolevulinate; L-Aspartate 4-semialdehyde; Methylglyoxal; Betaine aldehyde; Guanidinoacetate; 2-Phospho-D-glycerate; Betaine; D-Serine; 1,3-Diaminopropane; O-Phospho-L-serine; N,N-Dimethylglycine; O-Phospho-L-homoserine; [Protein]-S8-aminomethyldihydrolipoyllysine; Aminoacetone; Lipoylprotein; L-Cystathionine; Phosphatidylserine; Dihydrolipoylprotein; 4-Phospho-L-aspartate; (R)-1-Aminopropan-2-ol; 3-Phosphonooxypyruvate; L-2,4-Diaminobutanoate; L-2-Amino-3-oxobutanoic acid; L-Allothreonine; Ectoine; N(gamma)-Acetyldiaminobutyrate; 5-Hydroxyectoine; N(alpha)-Acetyl-L-2,4-diaminobutyrate

This pathway is Glycine, serine and threonine metabolism - Pseudonocardia sp. HH130629-09.
KEGG pathway pseh00260
Class: Metabolism > Amino acid metabolism

Serine is derived from 3-phospho-D-glycerate, an intermediate of glycolysis, and glycine is derived from serine. Threonine is an essential amino acid, which animals cannot synthesize. In bacteria and plants, threonine is derived from aspartate.

[Modules complete in this genome]
* Serine biosynthesis, glycerate-3P => serine (M00020)
* Ectoine biosynthesis, aspartate => ectoine (M00033)
* Cysteine biosynthesis, homocysteine + serine => cysteine (M00338)
* Threonine biosynthesis, aspartate => homoserine => threonine (M00018)
* Betaine biosynthesis, choline => betaine (M00555)
* Glycine cleavage system (M00621)

[Related pathways]
* Glycolysis / Gluconeogenesis; Citrate cycle (TCA cycle); Purine metabolism; Alanine, aspartate and glutamate metabolism; Cysteine and methionine metabolism; Valine, leucine and isoleucine biosynthesis; Lysine biosynthesis; Arginine and proline metabolism; Cyanoamino acid metabolism; D-Amino acid metabolism; Glycerophospholipid metabolism; Pyruvate metabolism; Glyoxylate and dicarboxylate metabolism; Propanoate metabolism; Methane metabolism; Porphyrin metabolism; Sulfur metabolism
